Fatty acid oxidation in Escherichia coli KTE123
Subsystem of AGORA2 Escherichia coli KTE123, a genome-scale metabolic model of Escherichia coli KTE123, version 2.01. It holds 22 reactions and 24 genes.

reaction | equation | compartment | EC | gene rule | PMID
ACACT2r: acetyl-CoA C-acyltransferase (butanoyl-CoA) (r) | Acetyl-CoA + Butanoyl-CoA ⇌ 3-Oxohexanoyl-CoA + CoA | cytosol | 2.3.1.16 | (A1YA_RS16765 or A1YA_RS01925 or WP_000531977.1 or WP_000438747.1) or (A1YA_RS21985 or WP_000786536.1 or A1YA_RS02480 or WP_000656017.1 or A1YA_RS01925 or A1YA_RS16765) | -
ACACT3r: acetyl-CoA C-acyltransferase (hexanoyl-CoA) (r) | Acetyl-CoA + Hexanoyl-CoA (n-C6:0CoA) ⇌ 3-Oxooctanoyl-CoA + CoA | cytosol | 2.3.1.16 | WP_000531977.1 or WP_000438747.1 or A1YA_RS01925 or A1YA_RS16765 | -
ACACT4r: acetyl-CoA C-acyltransferase (octanoyl-CoA) (r) | Acetyl-CoA + Octanoyl-CoA (n-C8:0CoA) ⇌ 3-Oxodecanoyl-CoA + CoA | cytosol | 2.3.1.16 | WP_000438747.1 or WP_000531977.1 or A1YA_RS01925 or A1YA_RS16765 | -
ACACT5r: acetyl-CoA C-acyltransferase (decanoyl-CoA) (r) | Acetyl-CoA + Decanoyl-CoA (n-C10:0CoA) ⇌ 3-Oxododecanoyl-CoA + CoA | cytosol | 2.3.1.16 | WP_000531977.1 or WP_000438747.1 or A1YA_RS01925 or A1YA_RS16765 | -
ACACT6r: acetyl-CoA C-acyltransferase (dodecanoyl-CoA) (r) | Acetyl-CoA + Dodecanoyl-CoA (n-C12:0CoA) ⇌ 3-Oxotetradecanoyl-CoA + CoA | cytosol | 2.3.1.16 | WP_000438747.1 or WP_000531977.1 or A1YA_RS01925 or A1YA_RS16765 | -
ACACT7r: acetyl-CoA C-acyltransferase (tetradecanoyl-CoA) (r) | Acetyl-CoA + Tetradecanoyl-CoA (n-C14:0CoA) ⇌ 3-oxopalmitoyl-CoA(4-) + CoA | cytosol | 2.3.1.16 | A1YA_RS01925 or A1YA_RS16765 or WP_000531977.1 or WP_000438747.1 | -
ACAH: O-Acylcarnitine acylhydrolase | H2O + O-Acylcarnitine ⇌ R total + L-Carnitine + H+ | cytosol | - | WP_000815414.1 or A1YA_RS09590 | -
CRNCBCT: crotonobetainyl-CoA: carnitine CoA transferase | L-Carnitine + crotonobetainyl-CoA ⇌ L-Carnitinyl-CoA + crotonobetaine | cytosol | 2.8.3.21 | A1YA_RS13190 | -
BBTCOAOX: Butyrobetainyl-CoA conversion to crotonobetainyl-CoA | gamma-butyrobetainyl-CoA + NAD+ ⇌ crotonobetainyl-CoA + H+ + NADH | cytosol | - | - | -
CE4843HYDc: Acylcoa Hydrolase, Cis, Cis-11, 14-Eicosadienoyl Coenzyme A | cis,cis-11,14-eicosadienoyl-CoA + H2O → CoA + Cis,Cis-11,14-Eicosadienoic Acid + H+ | cytosol | - | A1YA_RS11710 or A1YA_RS02830 | -
DCOAH: (13Z,16Z)-Docosadi-13,16-enoyl-CoA hydrolase | (13Z,16Z)-Docosadi-13,16-enoyl-CoA + H2O ⇌ CoA + 13,16-Docosadienoic acid + 2 H+ | cytosol | - | A1YA_RS02830 or A1YA_RS11710 | -
FA80ACPHi: fatty-acyl-ACP hydrolase | H2O + Octanoyl-ACP (n-C8:0ACP) → acyl carrier protein + H+ + octanoate (n-C8:0) | cytosol | 3.1.2.21 | A1YA_RS11710 or A1YA_RS02830 | -
ACOATA: Acetyl Coenzyme A Acp Transacylase | acyl carrier protein + Acetyl-CoA ⇌ Acetyl-ACP + CoA | cytosol | 2.3.1.38 | A1YA_RS08040 and A1YA_RS08020 | -
FAACPH: fatty-acyl-ACP hydrolase | Decanoyl-ACP (n-C10:0ACP) + H2O ⇌ acyl carrier protein + caprate + H+ | cytosol | - | A1YA_RS02830 or A1YA_RS11710 | -
MCOATA: Malonyl Coenzyme A-Acp Transacylase | acyl carrier protein + Malonyl-CoA ⇌ CoA + Malonyl-[acyl-carrier protein] | cytosol | 2.3.1.85 | A1YA_RS03815 or A1YA_RS08035 | -
HACLCOAOR: (3S)-3-Hydroxyacyl-CoA:NAD+ oxidoreductase | (S)-3-Hydroxyacyl-CoA + NAD+ ⇌ 3-Oxoacyl-CoA + H+ + NADH | cytosol | - | A1YA_RS16760 or A1YA_RS01930 | -
HBCOAOR: (S)-3-Hydroxybutanoyl-CoA:NADP+ oxidoreductase | 3-Hydroxybutanoyl-CoA + NADP+ ⇌ Acetoacetyl-CoA + 2 H+ + NADPH | cytosol | - | WP_000982270.1 | -
HMR_0366: Palmitoyl Coenzyme A Hydrolase | clupanodonyl CoA + H2O → clupanodonic acid + CoA + H+ | cytosol | 3.1.2.2 | A1YA_RS02830 or A1YA_RS11710 | -
HMR_0382: Palmitoyl Coenzyme A Hydrolase | 11Z,14Z,17Z-Eicosatrienoyl Coenzyme A + H2O → 11,14,17-Eicosatrienoic acid + CoA + H+ | cytosol | 3.1.2.2 | A1YA_RS02830 or A1YA_RS11710 | -
HMR_0414: Palmitoyl Coenzyme A Hydrolase | adrenyl coenzyme A + H2O → adrenic acid + CoA + H+ | cytosol | 3.1.2.2 | A1YA_RS02830 or A1YA_RS11710 | -
PCOAAT: Palmitoyl-CoA:retinol O-acyltransferase | O2 + Palmitoyl-CoA (n-C16:0CoA) + All-trans-Retinol → Retinyl Palmitate + CoA + H2O | cytosol | - | WP_000086709.1 or A1YA_RS02140 or WP_000584522.1 | -
r0641: (5-Glutamyl)-Peptide:Amino-Acid 5-Glutamyltransferase Arachidonic Acid Metabolism | H2O + leukotriene C4(2-) ⇌ L-glutamate + Leukotriene D4 | cytosol | 3.4.19.14 | WP_000513798.1 | -